AGORA2 Staphylococcus aureus subsp aureus VRS2: CoA synthesis
Organism: Staphylococcus aureus subsp aureus VRS2
11 reactions and 10 genes.

1. acyl-carrier protein synthase, EC 2.7.8.7
   apoprotein + Coenzyme A → acyl carrier protein + proton + adenosine 3,5-bismonophosphate(4-)  (cytosol)
   Genes: MQC_RS15350

2. 3-methyl-2-oxobutanoate hydroxymethyltransferase, EC 2.1.2.11
   3-methyl-2-oxobutanoate + Water + 5,10-Methylenetetrahydrofolate → 2-Dehydropantoate + 5,6,7,8-Tetrahydrofolate  (cytosol)
   Genes: 1116215.3.2419.peg

3. 2-dehydropantoate 2-reductase, EC 1.1.1.169
   2-Dehydropantoate + proton + Nicotinamide adenine dinucleotide phosphate - reduced → Nicotinamide adenine dinucleotide phosphate + (R)-Pantoate  (cytosol)
   Genes: 1116215.3.2261.peg or 1116215.3.2420.peg

4. pantothenate synthase, EC 6.3.2.1
   beta-alanine + ATP + (R)-Pantoate → AMP + proton + (R)-Pantothenate + Diphosphate  (cytosol)
   Genes: 1116215.3.2418.peg

5. Pantothenate Kinase, EC 2.7.1.33
   ATP + (R)-Pantothenate → D-4-Phosphopantothenate + ADP + proton  (cytosol)
   Genes: 1116215.3.1956_8.peg

6. Phosphopantothenate-Cysteine Ligase, EC 6.3.2.-, 6.3.2.5
   D-4-Phosphopantothenate + ATP + L-cysteine → N-((R)-4-Phosphopantothenoyl)-L-cysteine + AMP + proton + Diphosphate  (cytosol)
   Genes: MQC_RS11395

7. Phosphopantothenoylcysteine Decarboxylase, EC 4.1.1.36
   N-((R)-4-Phosphopantothenoyl)-L-cysteine + proton → Carbon dioxide + Pantetheine 4-phosphate  (cytosol)
   Genes: 1116215.3.1136.peg

8. Phosphopantetheine Adenylyltransferase (Ec 2.7.7.3)
   ATP + proton + Pantetheine 4-phosphate → Dephospho-CoA + Diphosphate  (cytosol)
   Genes: 1116215.3.987_15.peg

9. Dephospho Coenzyme A Kinase, EC 2.7.1.24
   ATP + Dephospho-CoA → ADP + Coenzyme A + proton  (cytosol)
   Genes: 1116215.3.1606_12.peg

10. ATP:Pantothenate 4-Phosphotransferase, EC 2.7.1.33
   ATP + pantetheine ⇌ ADP + proton + Pantetheine 4-phosphate  (cytosol)
   Genes: 1116215.3.1956_8.peg

11. (R)-4-Phosphopantothenate:L-Cysteine Ligase Ec:6.3.2.5
   D-4-Phosphopantothenate + CTP + L-cysteine → N-((R)-4-Phosphopantothenoyl)-L-cysteine + CMP + proton + Diphosphate  (cytosol)
   Genes: 1116215.3.1136.peg